Gut microbiome atlas model msp_1045: Lysine biosynthesis
Organism: Prevotella sp. CAG:1320 (metagenomic species pangenome msp_1045)
13 reactions.
The model file names no subsystems; reactions are grouped by the subsystem or pathway that their identifiers have in BiGG, VMH, KEGG or MetaCyc, so a group may be only a fragment of its pathway.

1. N6-Acetyl-LL-2,6-diaminoheptanedioate amidohydrolase, EC 3.5.1.47
   H2O + N-acetyl-LL-2,6-diaminopimelate => Acetate + LL-2,6-Diaminopimelate  (cytosol)

2. LL-2,6-Diaminoheptanedioate 2-epimerase, EC 5.1.1.7
   LL-2,6-Diaminopimelate <=> meso-2,6-Diaminopimelate  (cytosol)

3. meso-2,6-Diaminoheptanedioate carboxy-lyase, EC 4.1.1.20
   H+ + meso-2,6-Diaminopimelate => CO2 + L-Lysine  (cytosol)

4. N6-(L-1,3-Dicarboxypropyl)-L-lysine:NAD+ oxidoreductase, EC 1.5.1.7
   NADH + 2-Oxoglutarate + L-Lysine + H+ => H2O + NAD + Saccharopine  (cytosol)

5. meso-2,6-diaminoheptanedioate:NADP+ oxidoreductase (deaminating), EC 1.4.1.16
   H2O + NADP + meso-2,6-Diaminopimelate <=> NADPH + NH3 + H+ + L-2-Amino-6-oxopimelate  (cytosol)

6. UDP-N-acetylmuramoyl-L-alanyl-D-glutamate:meso-2,6-, EC 6.3.2.13
   ATP + meso-2,6-Diaminopimelate + UDP-N-acetylmuramoyl-L-alanyl-D-glutamate => ADP + Phosphate + H+ + UDP-N-acetylmuramoyl-L-alanyl-D-gamma-glutamyl-meso-2-6-diaminopimelate  (cytosol)

7. UDP-N-acetylmuramoyl-L-alanyl-D-glutamyl-meso-2,6-, EC 6.3.2.10, 6.3.2.15
   ATP + Ala-Ala + UDP-N-acetylmuramoyl-L-alanyl-D-gamma-glutamyl-meso-2-6-diaminopimelate => ADP + Phosphate + H+ + UDP-N-acetylmuramoyl-L-alanyl-D-glutamyl-6-carboxy-L-lysyl-D-alanyl- D-alanine  (cytosol)

8. LL-2,6-diaminoheptanedioate:2-oxoglutarate aminotransferase, EC 2.6.1.83
   2-Oxoglutarate + LL-2,6-Diaminopimelate => H2O + L-Glutamate + H+ + tetrahydrodipicolinate  (cytosol)

9. Acetyl-L,L-diaminopimelate aminotransferase, EC 2.6.1.-
   2-Oxoglutarate + N-acetyl-LL-2,6-diaminopimelate <=> L-Glutamate + L-2-Acetamido-6-oxopimelate  (cytosol)

10. N-Succinyl-L-2,6-diaminoheptanedioate:2-ocoglytarate, EC 2.6.1.17
   2-Oxoglutarate + N-Succinyl-L-2,6-diaminopimelate <=> L-Glutamate + N-Succinyl-L-2-amino-6-oxopimelate  (cytosol)

11. Acetyl-CoA:L-2,3,4,5-tetrahydrodipicolinate N2-acetyltransferase, EC 2.3.1.89
   H2O + Acetyl-CoA + tetrahydrodipicolinate <=> CoA + L-2-Acetamido-6-oxopimelate  (cytosol)

12. 2,3,4,5-Tetrahydrodipicolinate:NAD+ oxidoreductase, EC 1.3.1.26
   NAD + tetrahydrodipicolinate <=> NADH + H+ + Dihydrodipicolinate  (cytosol)

13. 2,3,4,5-Tetrahydrodipicolinate:NADP+ oxidoreductase, EC 1.3.1.26
   NADP + tetrahydrodipicolinate <=> NADPH + H+ + Dihydrodipicolinate  (cytosol)